One subsystem of Path2Models BMID000000142728, a genome-scale metabolic model of Mycobacterium chubuense (strain NBB4): 1 reaction and 1 gene.
The model assigns no subsystems; reactions are grouped by the KEGG pathway of their KEGG reaction, so a group may be only a fragment of its pathway. Arrows are two-way because the pipeline did not curate directions.

- 1-acylglycerone 3-phosphate + fatty alcohol <-> Long-chain acid anion + O-alkylglycerone phosphate in the intracellular. 1-Acyl-glycerone-3-phosphate:long-chain-alcohol O-3-phospho-2-oxopropanyltransferase (EC 2.5.1.26), encoded by Mycch_3283.

Subsystem: Ether lipid metabolism